# Cardiolipin Biosynthesis CL(a-13:0/i-15:0/16:0/i-17:0) (PW595217)

Organism: Bos taurus
Category: Metabolic
Propagated by homology from PW406409

## Summary
Cardiolipin (CL) is an important component of the inner mitochondrial membrane where it constitutes about 20% of the total lipid composition. It is essential for the optimal function of numerous enzymes that are involved in mitochondrial energy metabolism (Wikipedia). Cardiolipin biosynthesis occurs mainly in the mitochondria, but there also exists an alternative synthesis route for CDP-diacylglycerol that takes place in the endoplasmic reticulum. This second route may supplement this pathway. All membrane-localized enzymes are coloured dark green in the image. First, dihydroxyacetone phosphate (or glycerone phosphate) from glycolysis is used by the cytosolic enzyme glycerol-3-phosphate dehydrogenase [NAD(+)] to synthesize sn-glycerol 3-phosphate. Second, the mitochondrial outer membrane enzyme glycerol-3-phosphate acyltransferase esterifies an acyl-group to the sn-1 position of sn-glycerol 3-phosphate to form 1-acyl-sn-glycerol 3-phosphate (lysophosphatidic acid or LPA). Third, the enzyme 1-acyl-sn-glycerol-3-phosphate acyltransferase converts LPA into phosphatidic acid (PA or 1,2-diacyl-sn-glycerol 3-phosphate) by esterifying an acyl-group to the sn-2 position of the glycerol backbone. PA is then transferred to the inner mitochondrial membrane to continue cardiolipin synthesis. Fourth, magnesium-dependent phosphatidate cytidylyltransferase catalyzes the conversion of PA into CDP-diacylglycerol. Fifth, CDP-diacylglycerol--glycerol-3-phosphate 3-phosphatidyltransferase synthesizes phosphatidylglycerophosphate (PGP). Sixth, phosphatidylglycerophosphatase and protein-tyrosine phosphatase dephosphorylates PGP to form phosphatidylglycerol (PG). Last, cardiolipin synthase catalyzes the synthesis of cardiolipin by transferring a phosphatidyl group from a second CDP-diacylglycerol to PG. It requires a divalent metal cation cofactor.

## Reactions among these elements
1. Dihydroxyacetone phosphate + NADH => Glycerol 3-phosphate + NAD; catalysed by Glycerol-3-phosphate dehydrogenase [NAD(+)], cytoplasmic (GPD1)
2. Anteisotridecanoyl-CoA + Glycerol 3-phosphate => Coenzyme A + LysoPA(a-13:0/0:0); catalysed by Glycerol-3-phosphate acyltransferase
3. LysoPA(a-13:0/0:0) + Isopentadecanoyl-CoA => PA(a-13:0/i-15:0) + Coenzyme A; catalysed by 1-Acyl-sn-glycerol-3-phosphate acyltransferase epsilon
4. Cytidine triphosphate + PA(a-13:0/i-15:0) => Pyrophosphate + CDP-DG(a-13:0/i-15:0); catalysed by Phosphatidate cytidylyltransferase 2
5. CDP-DG(a-13:0/i-15:0) + Glycerol 3-phosphate => PGP(a-13:0/i-15:0) + Cytidine monophosphate; catalysed by CDP-diacylglycerol--glycerol-3-phosphate 3-phosphatidyltransferase, mitochondrial

## Proteins
Glycerol-3-phosphate dehydrogenase [NAD(+)], cytoplasmic (GPD1, Q5EA88); Glycerol-3-phosphate dehydrogenase [NAD(+)], cytoplasmic (GPD1, Q2HJE6); Phosphatidate cytidylyltransferase 2 (CDS2, A0JNC1); CDP-diacylglycerol--glycerol-3-phosphate 3-phosphatidyltransferase, mitochondrial (PGS1, Q2KJ28); Glycerol-3-phosphate acyltransferase; 1-Acyl-sn-glycerol-3-phosphate acyltransferase epsilon; Phosphatidylglycerophosphatase and protein-tyrosine phosphatase 1; Cardiolipin synthase

## Genes in the diagram
GPAM, AGPAT4, PTPMT1, CRLS1

## Metabolites
Anteisotridecanoyl-CoA; CDP-DG(a-13:0/i-15:0); Coenzyme A; Cytidine monophosphate; Cytidine triphosphate; Dihydroxyacetone phosphate; Glycerol 3-phosphate; Hydrogen Ion; Isopentadecanoyl-CoA; LysoPA(a-13:0/0:0); NAD; NADH; PA(a-13:0/i-15:0); PG(16:0/16:0); PGP(a-13:0/i-15:0); Phosphate; Pyrophosphate; Water